One subsystem of Lactobacillus fructivorans DmCS_002 (Tjmoutinho/Lactobacillus), a genome-scale metabolic model of Fructilactobacillus fructivorans: 9 reactions and 7 genes.
The model file names no subsystems; reactions are grouped by the subsystem or pathway that their identifiers have in BiGG, VMH, KEGG or MetaCyc, so a group may be only a fragment of its pathway.

1. UTP:D-Tagatose 6-phosphate 1-phosphotransferase, EC 2.7.1.11
   UTP + D-Tagatose 6-phosphate ⇌ UDP + H+ + D-Tagatose 1,6-biphosphate  (cytosol)
   Genes: 1614_._7_._peg_._462 or 1614_._7_._peg_._685

2. CTP:D-Tagatose 6-phosphate 1-phosphotransferase, EC 2.7.1.11
   CTP + D-Tagatose 6-phosphate ⇌ H+ + CDP + D-Tagatose 1,6-biphosphate  (cytosol)
   Genes: 1614_._7_._peg_._462 or 1614_._7_._peg_._685

3. ATP:D-tagatose-6-phosphate 1-phosphotransferase, EC 2.7.1.11, 2.7.1.144, 2.7.1.56
   ATP + D-Tagatose 6-phosphate ⇌ ADP + H+ + D-Tagatose 1,6-biphosphate  (cytosol)
   Genes: (1614_._7_._peg_._462 or 1614_._7_._peg_._685) or 1614_._7_._peg_._316

4. ITP:D-Tagatose 6-phosphate 1-phosphotransferase, EC 2.7.1.11
   ITP + D-Tagatose 6-phosphate ⇌ H+ + IDP + D-Tagatose 1,6-biphosphate  (cytosol)
   Genes: 1614_._7_._peg_._462 or 1614_._7_._peg_._685

5. UDPglucose 4-epimerase, EC 5.1.3.2
   UDP-glucose ⇌ UDP-galactose  (cytosol)
   Genes: 1614_._7_._peg_._148

6. UDP-D-galactopyranose furanomutase, EC 5.4.99.9
   UDP-galactose ⇌ UDP-D-galacto-1,4-furanose  (cytosol)
   Genes: 1614_._7_._peg_._209

7. UTP:alpha-D-galactose-1-phosphate uridylyltransferase, EC 2.7.7.10
   UTP + D-Galactose 1-phosphate ⇌ PPi + UDP-galactose  (cytosol)
   Genes: 1614_._7_._peg_._317

8. sucrose glucohydrolase, EC 3.2.1.10, 3.2.1.20, 3.2.1.48
   H2O + Sucrose → D-Glucose + D-Fructose  (cytosol)
   Genes: 1614_._7_._peg_._315

9. ATP:D-galactose 1-phosphotransferase, EC 2.7.1.6
   ATP + Galactose ⇌ ADP + H+ + D-Galactose 1-phosphate  (cytosol)
   Genes: 1614_._7_._peg_._316

Subsystem: Galactose metabolism